Path2Models BMID000000142503: Valine, leucine and isoleucine degradation
Organism: Cronobacter sakazakii ES15
19 reactions and 14 genes.
The model assigns no subsystems; reactions are grouped by the KEGG pathway of their KEGG reaction, so a group may be only a fragment of its pathway. Arrows are two-way because the pipeline did not curate directions.

- CoA + acetoacetyl-CoA(4-) ⇌ 2 acetyl-CoA(4-) in the intracellular. Acetyl-CoA:acetyl-CoA C-acetyltransferase (EC 2.3.1.16, 2.3.1.9), encoded by ES15_0718. KEGG R00238.
- CoA + 2-methylacetoacetyl-CoA(4-) ⇌ acetyl-CoA(4-) + propionyl-CoA(4-) in the intracellular. acetyl-CoA:propanoyl-CoA 2-C-acetyltransferase (EC 2.3.1.16, 2.3.1.9), encoded by ES15_1138. KEGG R00927.
- CoA + NAD(+) + (S)-methylmalonate semialdehyde ⇌ NADH(2-) + CO(2) + propionyl-CoA(4-) in the intracellular. (S)-Methylmalonate semialdehyde:NAD+ oxidoreductase (CoA-propanoylating) (EC 1.2.1.27), encoded by ES15_3062. KEGG R00935.
- 2 H(+) + (S)-3-methyl-2-oxovalerate + Thiamine diphosphate ⇌ CO(2) + 2-Methyl-1-hydroxybutyl-TPP in the intracellular. R07603 (EC 1.2.4.4), encoded by ES15_3206. KEGG R07603.
- H(+) + [Dihydrolipoyllysine-residue (2-methylpropanoyl)transferase] S-(2-methylbutanoyl)dihydrolipoyllysine + Thiamine diphosphate ⇌ 2-Methyl-1-hydroxybutyl-TPP + Enzyme N6-(lipoyl)lysine in the intracellular. R07604 (EC 1.2.4.4), encoded by ES15_3206. KEGG R07604.
- H(+) + NADH(2-) + Enzyme N6-(lipoyl)lysine ⇌ dihydrolipoylprotein + NAD(+) in the intracellular. enzyme N6-(dihydrolipoyl)lysine:NAD+ oxidoreductase (EC 1.8.1.4), encoded by ES15_3206 or ES15_2703 or ES15_2704 or ES15_3207 or ES15_3208. KEGG R07618.
- dihydrolipoylprotein + 2-methylbutanoyl-CoA ⇌ CoA + [Dihydrolipoyllysine-residue (2-methylpropanoyl)transferase] S-(2-methylbutanoyl)dihydrolipoyllysine in the intracellular. (S)-2-methylbutanoyl-CoA:enzyme N6-(dihydrolipoyl)lysine S-(2-methylbutanoyl)transferase (EC 2.3.1.168), encoded by ES15_3206. KEGG R03174.
- 3-hydroxy-2-isobutyrate + NAD(+) ⇌ H(+) + NADH(2-) + (S)-methylmalonate semialdehyde in the intracellular. 3-Hydroxy-2-methylpropanoate:NAD+ oxidoreductase (EC 1.1.1.31, 1.1.1.35), encoded by ES15_1139 or ES15_3645. KEGG R05066.
- H2O + NAD(+) + (S)-methylmalonate semialdehyde ⇌ 2 H(+) + NADH(2-) + methylmalonate(2-) in the intracellular. (S)-Methylmalonate semialdehyde:NAD+ oxidoreductase (EC 1.2.1.3), encoded by ES15_1865. KEGG R03869.
- H(+) + NADH(2-) + 2-methylacetoacetyl-CoA(4-) ⇌ (2S,3S)-3-hydroxy-2-methylbutanoyl-CoA(4-) + NAD(+) in the intracellular. (2S,3S)-3-hydroxy-2-methylbutanoyl-CoA:NAD+ oxidoreductase (EC 1.1.1.178, 1.1.1.35), encoded by ES15_1139 or ES15_3645. KEGG R04203.
- H2O + 2-methylbut-2-enoyl-CoA ⇌ (2S,3S)-3-hydroxy-2-methylbutanoyl-CoA(4-) in the intracellular. (2S,3S)-3-Hydroxy-2-methylbutanoyl-CoA hydro-liase (EC 4.2.1.17), encoded by ES15_1139 or ES15_3645. KEGG R04204.
- H(+) + NADH(2-) + NH4(+) + 4-methyl-2-oxopentanoate ⇌ L-leucine zwitterion + H2O + NAD(+) in the intracellular. L-leucine:NAD+ oxidoreductase (deaminating) (EC 1.4.1.9), encoded by ES15_3710. KEGG R01088.
- 4-methyl-2-oxopentanoate + L-glutamate ⇌ L-leucine zwitterion + 2-oxoglutarate in the intracellular. L-Leucine:2-oxoglutarate aminotransferase (EC 2.6.1.42, 2.6.1.6, 2.6.1.67), encoded by ES15_3710. KEGG R01090.
- 3-methyl-2-oxobutanoate + L-glutamate ⇌ L-valine zwitterion + 2-oxoglutarate in the intracellular. L-Valine:2-oxoglutarate aminotransferase (EC 2.6.1.42, 2.6.1.6), encoded by ES15_3710 or ES15_0126 or ES15_1184. KEGG R01214.
- 2-oxoglutarate + L-isoleucine zwitterion ⇌ (S)-3-methyl-2-oxovalerate + L-glutamate in the intracellular. L-Isoleucine:2-oxoglutarate aminotransferase (EC 2.6.1.42, 2.6.1.67), encoded by ES15_3710. KEGG R02199.
- H2O + L-isoleucine zwitterion + dioxygen ⇌ NH4(+) + hydrogen peroxide + (S)-3-methyl-2-oxovalerate in the intracellular. L-Isoleucine:oxygen oxidoreductase (deaminating) (EC 1.4.3.2), encoded by ES15_3710. KEGG R02197.
- H(+) + NADH(2-) + NH4(+) + 3-methyl-2-oxobutanoate ⇌ L-valine zwitterion + H2O + NAD(+) in the intracellular. L-Valine:NAD+ oxidoreductase(deaminating) (EC 1.4.1.23, 1.4.1.9), encoded by ES15_0126 or ES15_1184 or ES15_3710. KEGG R01434.
- H2O + 3-methylbut-2-enoyl-CoA ⇌ 3-hydroxyisovaleryl-CoA in the intracellular. 3-Hydroxyisopentyl-CoA hydro-lyase (EC 4.2.1.17), encoded by ES15_1139 or ES15_3645. KEGG R04137.
- H2O + methacrylyl-CoA ⇌ (S)-3-hydroxyisobutyryl-CoA in the intracellular. (S)-3-Hydroxyisobutyryl-CoA hydro-lyase (EC 4.2.1.17), encoded by ES15_1139 or ES15_3645. KEGG R04224.

Genes: ES15_3206, ES15_2703, ES15_2704, ES15_3207, ES15_3208, ES15_0718, ES15_1139, ES15_3645, ES15_3710, ES15_0126, ES15_1184, ES15_1138, ES15_1865, ES15_3062